glutaryl-CoA degradation in an organism or community that the file does not name
Subsystem of output (mishakula-group/BioEMMA_article), a genome-scale metabolic model of an organism or community that the file does not name. It holds 25 reactions and 9 genes.

1. Acetyl-CoA:acetyl-CoA C-acetyltransferase (rxn00178_c0), EC 2.3.1.16, 2.3.1.9
   2 Acetyl-CoA ⇌ CoA + Acetoacetyl-CoA  (cytosol)
   Genes: GJPNBCKF_00898 or GJPNBCKF_00947 or GJPNBCKF_01068 or GJPNBCKF_03123 or GJPNBCKF_03967

2. (S)-3-Hydroxybutanoyl-CoA:NAD+ oxidoreductase (rxn01451_c0), EC 1.1.1.35
   NAD + (S)-3-Hydroxybutyryl-CoA ⇌ H+ + NADH + Acetoacetyl-CoA  (cytosol)
   Genes: (GJPNBCKF_01067 or GJPNBCKF_03124) and GJPNBCKF_03969

3. butanoyl-CoA:acetyl-CoA C-butanoyltransferase (rxn00874_c0), EC 2.3.1.16, 2.3.1.9
   Acetyl-CoA + Butyryl-CoA ⇌ CoA + 3-Oxohexanoyl-CoA  (cytosol)
   Genes: GJPNBCKF_00898 or GJPNBCKF_00947 or GJPNBCKF_01068 or GJPNBCKF_03123 or GJPNBCKF_03967

4. (S)-Hydroxyhexanoyl-CoA:NAD+ oxidoreductase (rxn03249_c0), EC 1.1.1.35
   NAD + (S)-Hydroxyhexanoyl-CoA ⇌ H+ + NADH + 3-Oxohexanoyl-CoA  (cytosol)
   Genes: (GJPNBCKF_01067 or GJPNBCKF_03124) and GJPNBCKF_03969

5. Glutaryl-CoA:(acceptor) 2,3-oxidoreductase (decarboxylating) (rxn01802_c0), EC 1.3.8.6
   H+ + FAD + Glutaryl-CoA → CO2 + Crotonyl-CoA + FADH2  (cytosol)
   Genes: GJPNBCKF_00287

6. (S)-3-Hydroxybutanoyl-CoA hydro-lyase (rxn02167_c0), EC 4.2.1.55
   (S)-3-Hydroxybutyryl-CoA ⇌ H2O + Crotonyl-CoA  (cytosol)

7. (3R)-3-Hydroxybutanoyl-CoA hydro-lyase (rxn02168_c0), EC 4.2.1.55
   (R)-3-Hydroxybutanoyl-CoA ⇌ H2O + Crotonyl-CoA  (cytosol)

8. rxn03874 (rxn03874_c0), EC 4.2.1.55
   H2O + H+ + Crotonyl-CoA ⇌ 3-Hydroxybutanoyl-CoA  (cytosol)

9. (S)-3-Hydroxyhexadecanoyl-CoA:NAD+ oxidoreductase (rxn03239_c0), EC 1.1.1.35
   NAD + (S)-3-Hydroxyhexadecanoyl-CoA ⇌ H+ + NADH + 3-Oxopalmitoyl-CoA  (cytosol)
   Genes: (GJPNBCKF_01067 or GJPNBCKF_03124) and GJPNBCKF_03969

10. (S)-3-Hydroxydodecanoyl-CoA:NAD+ oxidoreductase (rxn03242_c0), EC 1.1.1.35
   NAD + (S)-3-Hydroxydodecanoyl-CoA ⇌ H+ + NADH + 3-Oxododecanoyl-CoA  (cytosol)
   Genes: (GJPNBCKF_01067 or GJPNBCKF_03124) and GJPNBCKF_03969

11. (S)-Hydroxydecanoyl-CoA:NAD+ oxidoreductase (rxn03244_c0), EC 1.1.1.35
   NAD + (S)-Hydroxydecanoyl-CoA ⇌ H+ + NADH + 3-Oxodecanoyl-CoA  (cytosol)
   Genes: (GJPNBCKF_01067 or GJPNBCKF_03124) and GJPNBCKF_03969

12. (S)-Hydroxyoctanoyl-CoA:NAD+ oxidoreductase (rxn03246_c0), EC 1.1.1.35
   NAD + (S)-Hydroxyoctanoyl-CoA ⇌ H+ + NADH + 3-Oxooctanoyl-CoA  (cytosol)
   Genes: (GJPNBCKF_01067 or GJPNBCKF_03124) and GJPNBCKF_03969

13. 3alpha,7alpha,24-trihydroxy-5beta-cholestanoyl-CoA:NAD+ oxidoreductase (rxn03287_c0), EC 1.1.1.35
   NAD + 3alpha,7alpha,24-Trihydroxy-5beta-cholestanoyl-CoA ⇌ H+ + NADH + 3alpha,7alpha-Dihydroxy-5beta-24-oxocholestanoyl-CoA  (cytosol)
   Genes: (GJPNBCKF_01067 or GJPNBCKF_03124) and GJPNBCKF_03969

14. 3alpha,7alpha,12alpha,24-tetrahydroxy-5beta-cholestanoyl-CoA:NAD+ oxidoreductase (rxn03289_c0), EC 1.1.1.35
   NAD + 3alpha,7alpha,12alpha,24-Tetrahydroxy-5beta-cholestanoyl-CoA ⇌ H+ + NADH + 3alpha,7alpha,12alpha-Trihydroxy-5beta-24-oxocholestanoyl-CoA  (cytosol)
   Genes: (GJPNBCKF_01067 or GJPNBCKF_03124) and GJPNBCKF_03969

15. 3alpha,7alpha,12alpha,24-tetrahydroxy-5beta-cholestanoyl-CoA:NAD+ oxidoreductase (rxn15495_c0), EC 1.1.1.35
   NAD + (24R,25R)-3alpha,7alpha,12alpha,24-Tetrahydroxy-5beta-cholestan-26- oyl-CoA ⇌ H+ + NADH + 3alpha,7alpha,12alpha-Trihydroxy-5beta-24-oxocholestanoyl-CoA  (cytosol)
   Genes: (GJPNBCKF_01067 or GJPNBCKF_03124) and GJPNBCKF_03969

16. (3S)-3-Hydroxyacyl-CoA:NAD+ oxidoreductase (rxn03860_c0), EC 1.1.1.35
   NAD + (Hydroxymethylphenyl)succinyl-CoA ⇌ H+ + NADH + Benzoylsuccinyl-CoA  (cytosol)
   Genes: (GJPNBCKF_01067 or GJPNBCKF_03124) and GJPNBCKF_03969

17. (S)-3-hydroxyacyl-CoA:NAD+ oxidoreductase (rxn04750_c0), EC 1.1.1.35
   H+ + NADH + 3-Oxoadipyl-CoA → NAD + (3S)-3-Hydroxyadipyl-CoA  (cytosol)
   Genes: (GJPNBCKF_01067 or GJPNBCKF_03124) and GJPNBCKF_03969

18. (3S)-3-Hydroxyacyl-CoA:NAD+ oxidoreductase (rxn06037_c0), EC 1.1.1.35
   NAD + (S)-3-Hydroxyacyl-CoA ⇌ H+ + NADH + 3-Oxoacyl-CoA  (cytosol)
   Genes: (GJPNBCKF_01067 or GJPNBCKF_03124) and GJPNBCKF_03969

19. (S)-3-Hydroxytetradecanoyl-CoA:NAD+ oxidoreductase (rxn06777_c0), EC 1.1.1.35
   H+ + NADH + 3-Oxotetradecanoyl-CoA → NAD + (S)-3-Hydroxytetradecanoyl-CoA  (cytosol)
   Genes: (GJPNBCKF_01067 or GJPNBCKF_03124) and GJPNBCKF_03969

20. rxn07680 (rxn07680_c0), EC 1.1.1.35
   NAD + 3-Hydroxy-OPC8-CoA ⇌ H+ + NADH + 3-Oxo-OPC8-CoA  (cytosol)
   Genes: (GJPNBCKF_01067 or GJPNBCKF_03124) and GJPNBCKF_03969

21. rxn07684 (rxn07684_c0), EC 1.1.1.35
   NAD + 3-Hydroxy-OPC6-CoA ⇌ H+ + NADH + 3-Oxo-OPC6-CoA  (cytosol)
   Genes: (GJPNBCKF_01067 or GJPNBCKF_03124) and GJPNBCKF_03969

22. rxn07688 (rxn07688_c0), EC 1.1.1.35
   NAD + 3-Hydroxy-OPC4-CoA ⇌ H+ + NADH + 3-Oxo-OPC4-CoA  (cytosol)
   Genes: (GJPNBCKF_01067 or GJPNBCKF_03124) and GJPNBCKF_03969

23. 3-hydroxy-5-methylhex-4-enoyl-CoA:NAD+ oxidoreductase (rxn07883_c0), EC 1.1.1.35
   NAD + 3-Hydroxy-5-methylhex-4-enoyl-CoA ⇌ H+ + NADH + 5-Methyl-3-oxo-4-hexenoyl-CoA  (cytosol)
   Genes: (GJPNBCKF_01067 or GJPNBCKF_03124) and GJPNBCKF_03969

24. 3-hydroxyacyl-CoA dehydrogenase (3-oxooctadecanoyl-CoA) (rxn08700_c0), EC 1.1.1.35
   NAD + (S)-3-Hydroxyoctadecanoyl-CoA → H+ + NADH + 3-Oxostearoyl-CoA  (cytosol)
   Genes: (GJPNBCKF_01067 or GJPNBCKF_03124) and GJPNBCKF_03969

25. 3-Hydroxy-2-methylpropanoate:NAD+ oxidoreductase (rxn15510_c0), EC 1.1.1.35
   NAD + (2R)-3-hydroxy-2-methylpropanoate ⇌ H+ + NADH + (2S)-2-methyl-3-oxopropanoate  (cytosol)
   Genes: (GJPNBCKF_01067 or GJPNBCKF_03124) and GJPNBCKF_03969